One subsystem of 267212.13 (emmamglass/ProbioticsAndWomensHealth), a genome-scale metabolic model of Neisseria bacilliformis: 9 reactions and 9 genes.
The model file names no subsystems; reactions are grouped by the subsystem or pathway that their identifiers have in BiGG, VMH, KEGG or MetaCyc, so a group may be only a fragment of its pathway.
Gene identifiers with a prefix, such as pcay:FRD00_24375, appear to be sequence matches in KEGG and can belong to other species.

1. D-Allose-6-Phosphate Aldose-Ketose-Isomerase, EC 5.3.1.-
   D-Allose 6-phosphate <=> Allulose 6-phosphate  (cytosol)
   Genes: pcay:FRD00_24375

2. D-Mannose 6-phosphate 1,6-phosphomutase, EC 5.4.2.8
   D-Mannose1-phosphate <=> D-mannose-6-phosphate  (cytosol)
   Genes: nek:CGZ77_04995

3. Protein-N(pai)-phosphohistidine:sugar N(pai)-phosphotransferase, EC 2.7.1.69
   beta-D-Mannose + Protein N-pros-phosphohistidine <=> D-mannose-6-phosphate + Protein histidine  (cytosol)
   Genes: nel:NELON_11225

4. Protein-N(pai)-phosphohistidine:sugar N(pai)-phosphotransferase, EC 2.7.1.69
   D-Mannitol + Protein N-pros-phosphohistidine <=> Protein histidine + 1-O-phosphonato-D-mannitol  (cytosol)
   Genes: dat:HRM2_08670

5. Protein-N(pai)-phosphohistidine:sugar N(pai)-phosphotransferase, EC 2.7.1.69
   D-Fructose + Protein N-pros-phosphohistidine <=> D-fructose-1-phosphate + Protein histidine  (cytosol)
   Genes: hlm:DV707_04515

6. D-Fructose 1-phosphate D-glyceraldehyde-3-phosphate-lyase, EC 4.1.2.13
   D-fructose-1-phosphate <=> D-Glyceraldehyde + Glycerone-phosphate  (cytosol)
   Genes: nmd:NMBG2136_0351

7. Mannose-1-Phosphate Guanylyltransferase, EC 2.7.7.13
   GTP + D-Mannose1-phosphate => PPi + GDP-mannose  (cytosol)
   Genes: nde:NIDE3388

8. beta-D-Fructan fructohydrolase, EC 3.2.1.80
   Levan + H2O <=> D-Fructose  (cytosol)
   Genes: marf:CJ739_2575

9. ATP:D-fructose 6-phosphotransferase, EC 2.7.1.1, 2.7.1.4
   D-Fructose + ATP <=> ADP + H+ + 6-O-phosphonato-beta-D-fructofuranose  (cytosol)
   Genes: nek:CGZ77_00280

Genes: pcay:FRD00_24375, nek:CGZ77_04995, nmd:NMBG2136_0351, nek:CGZ77_00280, dat:HRM2_08670, nde:NIDE3388, marf:CJ739_2575, nel:NELON_11225, hlm:DV707_04515

Subsystem: Fructose and mannose metabolism